Metabolite Repair in an organism or community that the file does not name
Subsystem of SRR9222191.asm1 (Gibbons-Lab/2021_microbiome_course_data), a genome-scale metabolic model of an organism or community that the file does not name. It holds 8 reactions and 1 gene.
The model file names no subsystems; reactions are grouped by the subsystem or pathway that their identifiers have in BiGG, VMH, KEGG or MetaCyc, so a group may be only a fragment of its pathway.

reaction | equation | compartment | EC | gene rule | PMID
NADH hydratase | H2O + Nicotinamide adenine dinucleotide - reduced → (R)-NADHX | cytosol | - | k79_63_85 (can also be spontaneous) | -
NADHX epimerase | Adenosine 5'-(3-{5-[(2S)-5-carbamoyl-2-hydroxy-3,4-dihydropyridin-1-yl]-5-deoxy-?-D-ribofuranosyl} dihydrogen diphosphate) ⇌ (R)-NADHX | cytosol | - | - | -
NADH hydratase | H2O + Nicotinamide adenine dinucleotide - reduced → Adenosine 5'-(3-{5-[(2S)-5-carbamoyl-2-hydroxy-3,4-dihydropyridin-1-yl]-5-deoxy-?-D-ribofuranosyl} dihydrogen diphosphate) | cytosol | - | k79_63_85 (can also be spontaneous) | -
NADHX dehydratase | ADP + Adenosine 5'-(3-{5-[(2S)-5-carbamoyl-2-hydroxy-3,4-dihydropyridin-1-yl]-5-deoxy-?-D-ribofuranosyl} dihydrogen diphosphate) → AMP + H+ + Nicotinamide adenine dinucleotide - reduced + Phosphate | cytosol | - | - | -
NADPH hydratase | H2O + Nicotinamide adenine dinucleotide phosphate - reduced → (R)-NADPHX | cytosol | - | k79_63_85 (can also be spontaneous) | -
NADPHX epimerase | (R)-NADPHX ⇌ (S)-NADPHX | cytosol | - | - | -
NADPHX dehydratase | ADP + (S)-NADPHX → AMP + H+ + Nicotinamide adenine dinucleotide phosphate - reduced + Phosphate | cytosol | - | - | -
NADPH hydratase | H2O + Nicotinamide adenine dinucleotide phosphate - reduced → (S)-NADPHX | cytosol | - | k79_63_85 (can also be spontaneous) | -